One subsystem of model_Saccha_Acetone_iML1515 (anicetdji/metabolic-modelling), a genome-scale metabolic model of Escherichia coli str. K-12 substr. MG1655: 14 reactions and 27 genes.
The model file names no subsystems; reactions are grouped by the subsystem or pathway that their identifiers have in BiGG, VMH, KEGG or MetaCyc, so a group may be only a fragment of its pathway.

1. Alanyl aminopeptidase (cys-gly), EC 3.4.11.1, 3.4.11.2, 3.4.11.23
   Cys Gly + H2O => L-Cysteine + Glycine  (cytosol)
   Genes: pepN [b0932] or pepA [b4260] or pepB [b2523] or pepD [b0237]

2. Cysteine Desulfhydrase, EC 4.4.1.1, 4.4.1.28, 4.4.1.8
   L-Cysteine + H2O => Hydrogen sulfide + Ammonium + Pyruvate  (cytosol)
   Genes: metC [b3008] or tnaA [b3708]

3. Cysteine synthase, EC 2.5.1.47, 2.5.1.65
   O-Acetyl-L-serine + Hydrogen sulfide => Acetate + L-Cysteine + H+  (cytosol)
   Genes: cysM [b2421] or cysK [b2414]

4. Cysteine transaminase, EC 2.6.1.1, 2.6.1.3
   2-Oxoglutarate + L-Cysteine => L-Glutamate + Mercaptopyruvate  (cytosol)
   Genes: aspC [b0928]

5. 3-mercaptopyruvate sulfurtransferase, EC 2.8.1.2
   Hydrogen cyanide + Mercaptopyruvate => H+ + Pyruvate + Thiocyanate  (cytosol)
   Genes: sseA [b2521]

6. D-cysteine desulfhydrase, EC 4.4.1.15
   D-Cysteine + H2O => Hydrogen sulfide + Ammonium + Pyruvate  (cytosol)
   Genes: dcyD [b1919]

7. L-cysteine sulfinic acid desulfurase, EC 4.1.1.12, 4.4.1.1
   3-Sulfino-L-alanine + 2 H+ => L-Alanine + Sulfur dioxide  (cytosol)
   Genes: csdA [b2810] or sufS [b1680]

8. Sulfate adenyltransferase, EC 2.7.7.4
   ATP + GTP + H2O + Sulfate => Adenosine 5'-phosphosulfate + GDP + Phosphate + Diphosphate  (cytosol)
   Genes: cysD [b2752] and cysN [b2751]

9. Adenylyl-sulfate kinase, EC 2.7.1.25
   Adenosine 5'-phosphosulfate + ATP => ADP + H+ + 3'-Phosphoadenylyl sulfate  (cytosol)
   Genes: cysC [b2750]

10. Phosphoadenylyl-sulfate reductase (thioredoxin), EC 1.8.4.8
   3'-Phosphoadenylyl sulfate + Reduced thioredoxin => 2 H+ + Adenosine 3',5'-bisphosphate + Sulfite + Oxidized thioredoxin  (cytosol)
   Genes: (trxC [b2582] and cysH [b2762]) or (trxA [b3781] and cysH [b2762])

11. 3',5'-bisphosphate nucleotidase, EC 3.1.3.7, 3.1.3.97
   H2O + Adenosine 3',5'-bisphosphate => AMP + Phosphate  (cytosol)
   Genes: cysQ [b4214]

12. Sulfite reductase (NADPH2), EC 1.8.1.2
   5 H+ + 3 NADPH + Sulfite => 3 H2O + Hydrogen sulfide + 3 NADP+  (cytosol)
   Genes: cysJ [b2764] and cysI [b2763]

13. Phosphoadenylyl-sulfate reductase (glutaredoxin), EC 1.8.4.8
   Glutaredoxin (reduced) + 3'-Phosphoadenylyl sulfate => Glutaredoxin (oxidized) + 2 H+ + Adenosine 3',5'-bisphosphate + Sulfite  (cytosol)
   Genes: (grxC [b3610] and cysH [b2762]) or (grxA [b0849] and cysH [b2762]) or (grxB [b1064] and cysH [b2762]) or (grxD [b1654] and cysH [b2762])

14. Serine O-acetyltransferase, EC 2.3.1.30
   Acetyl-CoA + L-Serine <=> O-Acetyl-L-serine + CoA  (cytosol)
   Genes: cysE [b3607]

Genes: cysC, pepN, pepA, pepB, pepD, cysQ, dcyD, metC, tnaA, cysM, cysK, csdA, sufS, aspC, sseA, trxC, cysH, trxA, grxC, grxA, grxB, grxD, cysD, cysN, cysE, cysJ, cysI

Subsystem: Cysteine Metabolism